KBase model GCF_000316515.1: Reactions with no subsystem (part 1 of 2)
Organism: Cyanobium gracile PCC 6307
210 reactions and 176 genes.

reaction | equation | compartment | EC | gene rule | PMID
rxn05250_c0: FACOAL160(ISO) | ATP + CoA + fa6 -> PPi + AMP + fa6coa | cytosol | 6.2.1.3 | CYAGR_RS06105 | -
rxn10219_c0: isohexadecanoyl-1-acylglycerol-3-phosphate O-acyltransferase | fa6coa + 1-isohexadecanoyl-sn-glycerol 3-phosphate -> CoA + H+ + 1,2-diisohexadecanoyl-sn-glycerol 3-phosphate | cytosol | 2.3.1.51 | CYAGR_RS13700 | -
rxn10225_c0: isohexadecanoyl-phosphatidate cytidylyltransferase | CTP + 1,2-diisohexadecanoyl-sn-glycerol 3-phosphate <-> PPi + H+ + CDP-1,2-diisohexadecanoylglycerol | cytosol | 2.7.7.41 | CYAGR_RS01015 | -
rxn10264_c0: isohexadecanoyl-CDPdiacylglycerol:sn-glycerol-3-phosphate 3-phosphatidyltransferase | Glycerol-3-phosphate + CDP-1,2-diisohexadecanoylglycerol <-> CMP + Diisohexadecanoylphosphatidylglycerophosphate | cytosol | 2.7.8.5 | CYAGR_RS03550 | -
rxn10258_c0: isohexadecanoyl-Diacylglycerol kinase | ATP + 1,2-Diisohexadecanoyl-sn-glycerol <-> ADP + 1,2-diisohexadecanoyl-sn-glycerol 3-phosphate | cytosol | 2.7.1.107 | CYAGR_RS13310 | -
rxn10210_c0: isohexadecanoyl-glycerol-3-phosphate O-acyltransferase | Glycerol-3-phosphate + fa6coa -> CoA + 1-isohexadecanoyl-sn-glycerol 3-phosphate | cytosol | 2.3.1.15 | CYAGR_RS13715 and CYAGR_RS14150 | -
rxn05456_c0: 14-methyl-pentadecanoyl-ACP:[acyl-carrier-protein] transferase | CoA + 2 H+ + 14-methyl-pentadecanoyl-ACP <-> fa6coa + ACP | cytosol | 2.3.1.0 | CYAGR_RS13705 | -
rxn05457_c0: [Acyl-carrier-protein] acetyltransferase | CoA + Myristoyl-ACP <-> Myristoyl-CoA + ACP | cytosol | - | CYAGR_RS13705 | -
rxn10203_c0: myristoyl-glycerol-3-phosphate O-acyltransferase | Glycerol-3-phosphate + Myristoyl-CoA -> CoA + 1-tetradecanoyl-sn-glycerol 3-phosphate | cytosol | 2.3.1.15 | CYAGR_RS13715 and CYAGR_RS14150 | -
rxn10212_c0: myristoyl-1-acylglycerol-3-phosphate O-acyltransferase | H+ + Myristoyl-CoA + 1-tetradecanoyl-sn-glycerol 3-phosphate -> CoA + 1,2-ditetradecanoyl-sn-glycerol 3-phosphate | cytosol | 2.3.1.51 | CYAGR_RS13700 | -
rxn05459_c0: stearyl-ACP:[acyl-carrier-protein] transferase | CoA + H+ + Octodecanoyl-ACP <-> strcoa + ACP | cytosol | 2.3.1.3 | CYAGR_RS13705 | -
rxn10213_c0: stearoyl-1-acylglycerol-3-phosphate O-acyltransferase | H+ + strcoa + 1-octadecanoyl-sn-glycerol 3-phosphate -> CoA + 1,2-dioctadecanoyl-sn-glycerol 3-phosphate | cytosol | 2.3.1.51 | CYAGR_RS13700 | -
rxn05453_c0: 13-methyl-tetra-decanoyl-ACP:[acyl-carrier-protein] transferase | CoA + 2 H+ + 13-methyl-tetra-decanoyl-ACP <-> fa3coa + ACP | cytosol | 2.3.1.0 | CYAGR_RS13705 | -
rxn10208_c0: isopentadecanoyl-glycerol-3-phosphate O-acyltransferase | Glycerol-3-phosphate + fa3coa -> CoA + 1-isopentadecanoyl-sn-glycerol 3-phosphate | cytosol | 2.3.1.15 | CYAGR_RS13715 and CYAGR_RS14150 | -
rxn10217_c0: isopentadecanoyl-1-acylglycerol-3-phosphate O-acyltransferase | fa3coa + 1-isopentadecanoyl-sn-glycerol 3-phosphate -> CoA + H+ + 1,2-diisopentadecanoyl-sn-glycerol 3-phosphate | cytosol | 2.3.1.51 | CYAGR_RS13700 | -
rxn10256_c0: isopentadecanoyl-Diacylglycerol kinase | ATP + 1,2-Diisopentadecanoyl-sn-glycerol <-> ADP + 1,2-diisopentadecanoyl-sn-glycerol 3-phosphate | cytosol | 2.7.1.107 | CYAGR_RS13310 | -
rxn10223_c0: isopentadecanoyl-phosphatidate cytidylyltransferase | CTP + 1,2-diisopentadecanoyl-sn-glycerol 3-phosphate <-> PPi + H+ + CDP-1,2-diisopentadecanoylglycerol | cytosol | 2.7.7.41 | CYAGR_RS01015 | -
rxn10262_c0: isopentadecanoyl-CDPdiacylglycerol:sn-glycerol-3-phosphate 3-phosphatidyltransferase | Glycerol-3-phosphate + CDP-1,2-diisopentadecanoylglycerol <-> CMP + Diisopentadecanoylphosphatidylglycerophosphate | cytosol | 2.7.8.5 | CYAGR_RS03550 | -
rxn05358_c0: 2-methylbutanoyl-CoA:[acyl-carrier-protein] transferase | 2-Methylbutyryl-CoA + ACP <-> CoA + H+ + 2-methylbutyryl-ACP | cytosol | 2.3.1.0 | CYAGR_RS13705 | -
rxn05359_c0: 4-methyl-3-oxo-hexanoyl-ACP:malonyl-[acyl-carrier-protein] C-acyltransferase (decarboxylating) | Malonyl-acyl-carrierprotein- + 2-methylbutyryl-ACP -> CO2 + ACP + 4-methyl-3-oxo-hexanoyl-ACP | cytosol | 2.3.1.0 | CYAGR_RS10265 and CYAGR_RS13710 | -
rxn05408_c0: 2-methylpropionyl-CoA:[acyl-carrier-protein] transferase | Isobutyryl-CoA + ACP <-> CoA + H+ + isobutyryl-ACP | cytosol | 2.3.1.0 | CYAGR_RS13705 | -
rxn05409_c0: 2-methylpropionyl-ACP:malonyl-[acyl-carrier-protein] C-acyltransferase (decarboxylating) | Malonyl-acyl-carrierprotein- + isobutyryl-ACP -> CO2 + ACP + 4-methyl-3-oxo-pentanoyl-ACP | cytosol | 2.3.1.0 | CYAGR_RS13710 and CYAGR_RS10265 | -
rxn05452_c0: 14-methyl-hexa-decanoyl-ACP:[acyl-carrier-protein] transferase | CoA + 2 H+ + 14-methyl-hexa-decanoyl-ACP <-> fa12coa + ACP | cytosol | 2.3.1.0 | CYAGR_RS13705 | -
rxn10215_c0: anteisoheptadecanoyl-1-acylglycerol-3-phosphate O-acyltransferase | fa12coa + 1-anteisoheptadecanoyl-sn-glycerol 3-phosphate -> CoA + H+ + 1,2-dianteisoheptadecanoyl-sn-glycerol 3-phosphate | cytosol | 2.3.1.51 | CYAGR_RS13700 | -
rxn10254_c0: anteisoheptadecanoyl-Diacylglycerol kinase | ATP + 1,2-Dianteisoheptadecanoyl-sn-glycerol <-> ADP + 1,2-dianteisoheptadecanoyl-sn-glycerol 3-phosphate | cytosol | 2.7.1.107 | CYAGR_RS13310 | -
rxn10221_c0: anteisoheptadecanoyl-phosphatidate cytidylyltransferase | CTP + 1,2-dianteisoheptadecanoyl-sn-glycerol 3-phosphate <-> PPi + H+ + CDP-1,2-dianteisoheptadecanoylglycerol | cytosol | 2.7.7.41 | CYAGR_RS01015 | -
rxn10260_c0: anteisoheptadecanoyl-CDPdiacylglycerol:sn-glycerol-3-phosphate 3-phosphatidyltransferase | Glycerol-3-phosphate + CDP-1,2-dianteisoheptadecanoylglycerol <-> CMP + Dianteisoheptadecanoylphosphatidylglycerophosphate | cytosol | 2.7.8.5 | CYAGR_RS03550 | -
rxn10266_c0: anteisoheptadecanoyl-Phosphatidylglycerophosphate phosphohydrolase | H2O + Dianteisoheptadecanoylphosphatidylglycerophosphate -> Phosphate + H+ + Dianteisoheptadecanoylphosphatidylglycerol | cytosol | 3.1.3.27 | - | -
rxn10338_c0: anteisoheptadecanoyl-cardiolipin synthase | 2 Dianteisoheptadecanoylphosphatidylglycerol <-> Glycerol + Anteisoheptadecanoylcardiolipin (B. subtilis) | cytosol | - | CYAGR_RS07570 | -
rxn10336_c0: stearoyl-cardiolipin synthase | 2 Phosphatidylglycerol dioctadecanoyl <-> Glycerol + Stearoylcardiolipin (B. subtilis) | cytosol | - | CYAGR_RS07570 | -
rxn10337_c0: isoheptadecanoyl-cardiolipin synthase | 2 Diisoheptadecanoylphosphatidylglycerol <-> Glycerol + Isoheptadecanoylcardiolipin (B. subtilis) | cytosol | - | CYAGR_RS07570 | -
rxn10335_c0: myristoyl-cardiolipin synthase | 2 Phosphatidylglycerol ditetradecanoyl <-> Glycerol + Myristoylcardiolipin (B. subtilis) | cytosol | - | CYAGR_RS07570 | -
rxn10342_c0: isohexadecanoyl-cardiolipin synthase | 2 Diisohexadecanoylphosphatidylglycerol <-> Glycerol + Isohexadecanoylcardiolipin (B. subtilis) | cytosol | - | CYAGR_RS07570 | -
rxn10340_c0: isopentadecanoyl-cardiolipin synthase | 2 Diisopentadecanoylphosphatidylglycerol <-> Glycerol + Isopentadecanoylcardiolipin (B. subtilis) | cytosol | - | CYAGR_RS07570 | -
rxn10334_c0: palmitoyl-cardiolipin synthase | 2 Phosphatidylglycerol dihexadecanoyl <-> Glycerol + Palmitoylcardiolipin (B. subtilis) | cytosol | - | CYAGR_RS07570 | -
rxn10339_c0: isotetradecanoyl-cardiolipin synthase | 2 Diisotetradecanoylphosphatidylglycerol <-> Glycerol + Isotetradecanoylcardiolipin (B. subtilis) | cytosol | - | CYAGR_RS07570 | -
rxn10341_c0: anteisopentadecanoyl-cardiolipin synthase | 2 Dianteisopentadecanoylphosphatidylglycerol <-> Glycerol + Anteisopentadecanoylcardiolipin (B. subtilis) | cytosol | - | CYAGR_RS07570 | -
bio1_biomass: GramNegativeBiomass auto biomass | 35.5403 H2O + 40.1102 ATP + 0.00309647 NAD + 0.00309647 NADP + 0.00309647 CoA + 0.00309647 FAD + 0.00309647 Pyridoxal phosphate + 0.00309647 S-Adenosyl-L-methionine + 0.219088 L-Glutamate + 0.00309647 Heme + 0.00309647 Mn2+ + 0.50987 Glycine + 0.00309647 Zn2+ + 0.427934 L-Alanine + 0.135407 GTP + 0.285438 L-Lysine + 0.200831 L-Aspartate + 0.00309647 GSH + 0.00309647 Sulfate + 0.246697 L-Arginine + 0.0841036 CTP + 0.219088 L-Glutamine + 0.179456 L-Serine + 0.00309647 TPP + 0.00309647 Cu2+ + 0.127801 L-Methionine + 0.0908319 UTP + 0.00309647 Ca2+ + 0.0472019 L-Tryptophan + 0.154519 L-Phenylalanine + 0.120677 L-Tyrosine + 0.0761465 L-Cysteine + 0.00309647 Tetrahydrofolate + 0.00309647 Cl- + 0.375389 L-Leucine + 0.010027 dATP + 0.00309647 Putrescine + 0.0792636 L-Histidine + 0.184355 L-Proline + 0.200831 L-Asparagine + 0.00309647 Co2+ + 0.352233 L-Valine + 0.211073 L-Threonine + 0.00309647 Calomide + 0.00309647 10-Formyltetrahydrofolate + 0.00309647 K+ + 0.00309647 Riboflavin + 0.0220081 dGTP + 0.00309647 Mg + 0.00309647 Spermidine + 0.241799 L-Isoleucine + 0.00309647 5-Methyltetrahydrofolate + 0.0220081 dCTP + 0.010027 TTP + 0.00309647 Siroheme + 0.0250106 Bactoprenyl diphosphate + 0.00309647 Fe2+ + 0.00309647 fe3 + 0.00309647 ACP + 0.00309647 2-Demethylmenaquinone 8 + 0.0250106 core oligosaccharide lipid A + 0.00309647 Menaquinone 8 + 0.010648 phosphatidylethanolamine dioctadecanoyl + 0.010648 Phosphatidylglycerol dioctadecanoyl + 0.00309647 Ubiquinone-8 + 0.0250106 Peptidoglycan polymer (n subunits) + 0.010648 Diisoheptadecanoylphosphatidylethanolamine + 0.010648 Dianteisoheptadecanoylphosphatidylethanolamine + 0.010648 Diisoheptadecanoylphosphatidylglycerol + 0.010648 Dianteisoheptadecanoylphosphatidylglycerol + 0.010648 Stearoylcardiolipin (B. subtilis) + 0.010648 Isoheptadecanoylcardiolipin (B. subtilis) + 0.010648 Anteisoheptadecanoylcardiolipin (B. subtilis) + Protein biosynthesis + DNA replication + RNA transcription -> 40 ADP + 39.9969 Phosphate + 0.484588 PPi + 40 H+ + 0.00309647 Dimethylbenzimidazole + 0.00309647 Cobinamide + Biomass + 0.00309647 apo-ACP + 0.0250106 Peptidoglycan polymer (n-1 subunits) | cytosol | - | - | -
rxn10195_c0: Teichoic acid (glucose substituted) export | Prenol-45n teichoic acid-glucose substituted + Peptidoglycan polymer (n-1 subunits) <-> H+ + Undecaprenylphosphate + glycerol teichoic acid (n=45), linked, glucose substituted | cytosol | 3.6.3.40 | CYAGR_RS10670 | -
rxn10194_c0: Teichoic acid (unsubstituted) export | Prenol-45n teichoic acid + Peptidoglycan polymer (n-1 subunits) <-> H+ + Undecaprenylphosphate + glycerol teichoic acid (n=45), linked, unsubstituted | cytosol | 3.6.3.40 | CYAGR_RS10670 | -
rxn10196_c0: Teichoic acid (D-alanine substituted) export | Prenol-45n teichoic acid-alanine substituted + Peptidoglycan polymer (n-1 subunits) <-> H+ + Undecaprenylphosphate + glycerol teichoic acid (n=45), linked, D-ala substituted | cytosol | 3.6.3.40 | CYAGR_RS10670 | -
rxn10199_c0: Peptidoglycan subunit synthesis | Undecaprenyl-diphospho-N-acetylmuramoyl--N-acetylglucosamine-L-ala-D-glu-meso-2-6-diaminopimeloyl-D-ala-D-ala + Peptidoglycan polymer (n-1 subunits) <-> Bactoprenyl diphosphate + Peptidoglycan polymer (n subunits) | cytosol | - | CYAGR_RS06540 and CYAGR_RS02195 and CYAGR_RS14895 | -
rxn10227_c0: anteisoheptadecanoyl-CDPdiacylglycerol-serine O-phosphatidyltransferase | L-Serine + CDP-1,2-dianteisoheptadecanoylglycerol -> CMP + 2 H+ + Dianteisoheptadecanoylphosphatidylserine | cytosol | 2.7.8.8 | - | -
rxn10233_c0: anteisoheptadecanoyl-phosphatidylserine decarboxylase | 2 H+ + Dianteisoheptadecanoylphosphatidylserine -> CO2 + Dianteisoheptadecanoylphosphatidylethanolamine | cytosol | 4.1.1.65 | - | -
rxn10206_c0: anteisoheptadecanoyl-glycerol-3-phosphate O-acyltransferase | Glycerol-3-phosphate + fa12coa -> CoA + 1-anteisoheptadecanoyl-sn-glycerol 3-phosphate | cytosol | 2.3.1.15 | CYAGR_RS13715 and CYAGR_RS14150 | -
rxn05451_c0: 12-methyl-tetra-decanoyl-ACP:[acyl-carrier-protein] transferase | CoA + 2 H+ + 12-methyl-tetra-decanoyl-ACP <-> fa4coa + ACP | cytosol | 2.3.1.0 | CYAGR_RS13705 | -
rxn10209_c0: anteisopentadecanoyl-glycerol-3-phosphate O-acyltransferase | Glycerol-3-phosphate + fa4coa -> CoA + 1-anteisopentadecanoyl-sn-glycerol 3-phosphate | cytosol | 2.3.1.15 | CYAGR_RS13715 and CYAGR_RS14150 | -
rxn10218_c0: anteisopentadecanoyl-1-acylglycerol-3-phosphate O-acyltransferase | fa4coa + 1-anteisopentadecanoyl-sn-glycerol 3-phosphate -> CoA + H+ + 1,2-dianteisopentadecanoyl-sn-glycerol 3-phosphate | cytosol | 2.3.1.51 | CYAGR_RS13700 | -
rxn10224_c0: anteisopentadecanoyl-phosphatidate cytidylyltransferase | CTP + 1,2-dianteisopentadecanoyl-sn-glycerol 3-phosphate <-> PPi + H+ + CDP-1,2-dianteisopentadecanoylglycerol | cytosol | 2.7.7.41 | CYAGR_RS01015 | -
rxn10263_c0: anteisopentadecanoyl-CDPdiacylglycerol:sn-glycerol-3-phosphate 3-phosphatidyltransferase | Glycerol-3-phosphate + CDP-1,2-dianteisopentadecanoylglycerol <-> CMP + Dianteisopentadecanoylphosphatidylglycerophosphate | cytosol | 2.7.8.5 | CYAGR_RS03550 | -
rxn10257_c0: anteisopentadecanoyl-Diacylglycerol kinase | ATP + 1,2-Dianteisopentadecanoyl-sn-glycerol <-> ADP + 1,2-dianteisopentadecanoyl-sn-glycerol 3-phosphate | cytosol | 2.7.1.107 | CYAGR_RS13310 | -
rxn05455_c0: 12-methyl-tridecanoyl-ACP:[acyl-carrier-protein] transferase | CoA + 2 H+ + 12-methyl-tridecanoyl-ACP <-> fa1coa + ACP | cytosol | 2.3.1.0 | CYAGR_RS13705 | -
rxn10216_c0: isotetradecanoyl-1-acylglycerol-3-phosphate O-acyltransferase | fa1coa + 1-isotetradecanoyl-sn-glycerol 3-phosphate -> CoA + H+ + 1,2-diisotetradecanoyl-sn-glycerol 3-phosphate | cytosol | 2.3.1.51 | CYAGR_RS13700 | -
rxn10222_c0: isotetradecanoyl-phosphatidate cytidylyltransferase | CTP + 1,2-diisotetradecanoyl-sn-glycerol 3-phosphate <-> PPi + H+ + CDP-1,2-diisotetradecanoylglycerol | cytosol | 2.7.7.41 | CYAGR_RS01015 | -
rxn10261_c0: isotetradecanoyl-CDPdiacylglycerol:sn-glycerol-3-phosphate 3-phosphatidyltransferase | Glycerol-3-phosphate + CDP-1,2-diisotetradecanoylglycerol <-> CMP + Diisotetradecanoylphosphatidylglycerophosphate | cytosol | 2.7.8.5 | CYAGR_RS03550 | -
rxn10255_c0: isotetradecanoyl-Diacylglycerol kinase | ATP + 1,2-Diisotetradecanoyl-sn-glycerol <-> ADP + 1,2-diisotetradecanoyl-sn-glycerol 3-phosphate | cytosol | 2.7.1.107 | CYAGR_RS13310 | -
rxn10207_c0: isotetradecanoyl-glycerol-3-phosphate O-acyltransferase | Glycerol-3-phosphate + fa1coa -> CoA + 1-isotetradecanoyl-sn-glycerol 3-phosphate | cytosol | 2.3.1.15 | CYAGR_RS13715 and CYAGR_RS14150 | -
rxn05454_c0: 15-methyl-hexa-decanoyl-ACP:[acyl-carrier-protein] transferase | CoA + 2 H+ + 15-methyl-hexa-decanoyl-ACP <-> fa11coa + ACP | cytosol | 2.3.1.0 | CYAGR_RS13705 | -
rxn10205_c0: isoheptadecanoyl-glycerol-3-phosphate O-acyltransferase | Glycerol-3-phosphate + fa11coa -> CoA + 1-isoheptadecanoyl-sn-glycerol 3-phosphate | cytosol | 2.3.1.15 | CYAGR_RS13715 and CYAGR_RS14150 | -
rxn10214_c0: isoheptadecanoyl-1-acylglycerol-3-phosphate O-acyltransferase | fa11coa + 1-isoheptadecanoyl-sn-glycerol 3-phosphate -> CoA + H+ + 1,2-diisoheptadecanoyl-sn-glycerol 3-phosphate | cytosol | 2.3.1.51 | CYAGR_RS13700 | -
rxn10253_c0: isoheptadecanoyl-Diacylglycerol kinase | ATP + 1,2-Diisoheptadecanoyl-sn-glycerol <-> ADP + 1,2-diisoheptadecanoyl-sn-glycerol 3-phosphate | cytosol | 2.7.1.107 | CYAGR_RS13310 | -
rxn10220_c0: isoheptadecanoyl-phosphatidate cytidylyltransferase | CTP + 1,2-diisoheptadecanoyl-sn-glycerol 3-phosphate <-> PPi + H+ + CDP-1,2-diisoheptadecanoylglycerol | cytosol | 2.7.7.41 | CYAGR_RS01015 | -
rxn10259_c0: isoheptadecanoyl-CDPdiacylglycerol:sn-glycerol-3-phosphate 3-phosphatidyltransferase | Glycerol-3-phosphate + CDP-1,2-diisoheptadecanoylglycerol <-> CMP + Diisoheptadecanoylphosphatidylglycerophosphate | cytosol | 2.7.8.5 | CYAGR_RS03550 | -
rxn10265_c0: isoheptadecanoyl-Phosphatidylglycerophosphate phosphohydrolase | H2O + Diisoheptadecanoylphosphatidylglycerophosphate -> Phosphate + H+ + Diisoheptadecanoylphosphatidylglycerol | cytosol | 3.1.3.27 | - | -
rxn10226_c0: isoheptadecanoyl-CDPdiacylglycerol-serine O-phosphatidyltransferase | L-Serine + CDP-1,2-diisoheptadecanoylglycerol -> CMP + 2 H+ + Diisoheptadecanoylphosphatidylserine | cytosol | 2.7.8.8 | - | -
rxn10232_c0: isoheptadecanoyl-phosphatidylserine decarboxylase | 2 H+ + Diisoheptadecanoylphosphatidylserine -> CO2 + Diisoheptadecanoylphosphatidylethanolamine | cytosol | 4.1.1.65 | - | -
rxn05383_c0: 3-methylbutanoyl-CoA:[acyl-carrier-protein] transferase | Isovaleryl-CoA + ACP <-> CoA + H+ + isovaleryl-ACP | cytosol | 2.3.1.0 | CYAGR_RS13705 | -
rxn05384_c0: 3-methylbutanoyl-ACP:malonyl-[acyl-carrier-protein] C-acyltransferase (decarboxylating) | Malonyl-acyl-carrierprotein- + isovaleryl-ACP -> CO2 + ACP + 5-methyl-3-oxo-hexanoyl-ACP | cytosol | 2.3.1.0 | CYAGR_RS10265 and CYAGR_RS13710 | -
rxn05385_c0: 5-methyl-3-oxo-hexanoyl-ACP:NADP+ oxidoreductase | NADPH + H+ + 5-methyl-3-oxo-hexanoyl-ACP <-> NADP + 5-methyl-3-hydroxy-hexanoyl-ACP | cytosol | 1.1.1.0 | CYAGR_RS12425 and CYAGR_RS13135 and CYAGR_RS15255 | -
rxn05386_c0: 5-methyl-3-hydroxy-hexanoyl-ACP hydro-lyase | 5-methyl-3-hydroxy-hexanoyl-ACP -> H2O + 5-methyl-trans-hex-2-enoyl-ACP | cytosol | 4.2.1.0 | - | -
rxn05439_c0: 5-methyl-trans-hex-2-enoyl-ACP:NAD+ oxidoreductase (A-specific) | NADH + H+ + 5-methyl-trans-hex-2-enoyl-ACP -> NAD + 5-methyl-hexanoyl-ACP | cytosol | 1.3.1.0 | CYAGR_RS09950 | -
rxn05388_c0: 5-methyl-hexanoyl-ACP:malonyl-[acyl-carrier-protein] C-acyltransferase (decarboxylating) | Malonyl-acyl-carrierprotein- + 5-methyl-hexanoyl-ACP -> CO2 + ACP + 7-methyl-3-oxo-octanoyl-ACP | cytosol | 2.3.1.0 | CYAGR_RS10265 and CYAGR_RS13710 | -
rxn05389_c0: 7-methyl-3-oxo-octanoyl-ACP:NADP+ oxidoreductase | NADPH + H+ + 7-methyl-3-oxo-octanoyl-ACP <-> NADP + 7-methyl-3-hydroxy-octanoyl-ACP | cytosol | 1.1.1.0 | CYAGR_RS12425 and CYAGR_RS13135 and CYAGR_RS15255 | -
rxn05390_c0: 7-methyl-3-hydroxy-octanoyl-ACP hydro-lyase | 7-methyl-3-hydroxy-octanoyl-ACP -> H2O + 7-methyl-trans-oct-2-enoyl-ACP | cytosol | 4.2.1.0 | - | -
rxn05440_c0: 7-methyl-trans-oct-2-enoyl-ACP:NAD+ oxidoreductase (A-specific) | NADH + H+ + 7-methyl-trans-oct-2-enoyl-ACP -> NAD + 7-methyl-octanoyl-ACP | cytosol | 1.3.1.0 | CYAGR_RS09950 | -
rxn05392_c0: 7-methyl-octanoyl-ACP:malonyl-[acyl-carrier-protein] C-acyltransferase (decarboxylating) | Malonyl-acyl-carrierprotein- + 7-methyl-octanoyl-ACP -> CO2 + ACP + 9-methyl-3-oxo-decanoyl-ACP | cytosol | 2.3.1.0 | CYAGR_RS13710 and CYAGR_RS10265 | -
rxn05393_c0: 9-methyl-3-oxo-decanoyl-ACP:NADP+ oxidoreductase | NADPH + H+ + 9-methyl-3-oxo-decanoyl-ACP <-> NADP + 9-methyl-3-hydroxy-decanoyl-ACP | cytosol | 1.1.1.0 | CYAGR_RS12425 and CYAGR_RS13135 and CYAGR_RS15255 | -
rxn05394_c0: 9-methyl-3-hydroxy-decanoyl-ACP hydro-lyase | 9-methyl-3-hydroxy-decanoyl-ACP -> H2O + 9-methyl-trans-dec-2-enoyl-ACP | cytosol | 4.2.1.0 | - | -
rxn05441_c0: 9-methyl-trans-dec-2-enoyl-ACP:NAD+ oxidoreductase (A-specific) | NADH + H+ + 9-methyl-trans-dec-2-enoyl-ACP -> NAD + 9-methyl-decanoyl-ACP | cytosol | 1.3.1.0 | CYAGR_RS09950 | -
rxn05396_c0: 9-methyl-decanoyl-ACP:malonyl-[acyl-carrier-protein] C-acyltransferase (decarboxylating) | Malonyl-acyl-carrierprotein- + 9-methyl-decanoyl-ACP -> CO2 + ACP + 11-methyl-3-oxo-dodecanoyl-ACP | cytosol | 2.3.1.0 | CYAGR_RS13710 and CYAGR_RS10265 | -
rxn05397_c0: 11-methyl-3-oxo-dodecanoyl-ACP:NADP+ oxidoreductase | NADPH + H+ + 11-methyl-3-oxo-dodecanoyl-ACP <-> NADP + 11-methyl-3-hydroxy-dodecanoyl-ACP | cytosol | 1.1.1.0 | CYAGR_RS12425 and CYAGR_RS13135 and CYAGR_RS15255 | -
rxn05398_c0: 11-methyl-3-hydroxy-dodecanoyl-ACP hydro-lyase | 11-methyl-3-hydroxy-dodecanoyl-ACP -> H2O + 11-methyl-trans-dodec-2-enoyl-ACP | cytosol | 4.2.1.0 | - | -
rxn05442_c0: 11-methyl-trans-dodec-2-enoyl-ACP:NAD+ oxidoreductase (A-specific) | NADH + H+ + 11-methyl-trans-dodec-2-enoyl-ACP -> NAD + 11-methyl-dodecanoyl-ACP | cytosol | 1.3.1.0 | CYAGR_RS09950 | -
rxn05400_c0: 11-methyl-dodecanoyl-ACP:malonyl-[acyl-carrier-protein] C-acyltransferase (decarboxylating) | Malonyl-acyl-carrierprotein- + 11-methyl-dodecanoyl-ACP -> CO2 + ACP + 13-methyl-3-oxo-tetra-decanoyl-ACP | cytosol | 2.3.1.0 | CYAGR_RS10265 and CYAGR_RS13710 | -
rxn05401_c0: 13-methyl-3-oxo-tetra-decanoyl-ACP:NADP+ oxidoreductase | NADPH + H+ + 13-methyl-3-oxo-tetra-decanoyl-ACP <-> NADP + 13-methyl-3-hydroxy-tetra-decanoyl-ACP | cytosol | 1.1.1.0 | CYAGR_RS12425 and CYAGR_RS13135 and CYAGR_RS15255 | -
rxn05402_c0: 13-methyl-3-hydroxy-tetra-decanoyl-ACP hydro-lyase | 13-methyl-3-hydroxy-tetra-decanoyl-ACP -> H2O + 13-methyl-trans-tetra-dec-2-enoyl-ACP | cytosol | 4.2.1.0 | - | -
rxn05443_c0: 13-methyl-trans-tetra-dec-2-enoyl-ACP:NAD+ oxidoreductase (A-specific) | NADH + H+ + 13-methyl-trans-tetra-dec-2-enoyl-ACP -> NAD + 13-methyl-tetra-decanoyl-ACP | cytosol | 1.3.1.0 | CYAGR_RS09950 | -
rxn05404_c0: 13-methyl-tetra-decanoyl-ACP:malonyl-[acyl-carrier-protein] C-acyltransferase (decarboxylating) | Malonyl-acyl-carrierprotein- + 13-methyl-tetra-decanoyl-ACP -> CO2 + ACP + 15-methyl-3-oxo-hexa-decanoyl-ACP | cytosol | 2.3.1.0 | CYAGR_RS10265 and CYAGR_RS13710 | -
rxn05405_c0: 15-methyl-3-oxo-hexa-decanoyl-ACP:NADP+ oxidoreductase | NADPH + H+ + 15-methyl-3-oxo-hexa-decanoyl-ACP <-> NADP + 15-methyl-3-hydroxy-hexa-decanoyl-ACP | cytosol | 1.1.1.0 | CYAGR_RS12425 and CYAGR_RS13135 and CYAGR_RS15255 | -
rxn05406_c0: 15-methyl-3-hydroxy-hexa-decanoyl-ACP hydro-lyase | 15-methyl-3-hydroxy-hexa-decanoyl-ACP -> H2O + 15-methyl-trans-hexa-dec-2-enoyl-ACP | cytosol | 4.2.1.0 | - | -
rxn05444_c0: 15-methyl-trans-hexa-dec-2-enoyl-ACP:NAD+ oxidoreductase (A-specific) | NADH + H+ + 15-methyl-trans-hexa-dec-2-enoyl-ACP -> NAD + 15-methyl-hexa-decanoyl-ACP | cytosol | 1.3.1.0 | CYAGR_RS09950 | -
rxn05410_c0: 4-methyl-3-oxo-pentanoyl-ACP:NADP+ oxidoreductase | NADPH + H+ + 4-methyl-3-oxo-pentanoyl-ACP <-> NADP + 4-methyl-3-hydroxy-pentanoyl-ACP | cytosol | 1.1.1.0 | CYAGR_RS12425 and CYAGR_RS13135 and CYAGR_RS15255 | -
rxn05360_c0: 4-methyl-3-oxo-hexanoyl-ACP:NADP+ oxidoreductase | NADPH + H+ + 4-methyl-3-oxo-hexanoyl-ACP <-> NADP + 4-methyl-3-hydroxy-hexanoyl-ACP | cytosol | 1.1.1.0 | CYAGR_RS12425 and CYAGR_RS13135 and CYAGR_RS15255 | -
rxn05361_c0: 4-methyl-3-hydroxy-hexanoyl-ACP hydro-lyase | 4-methyl-3-hydroxy-hexanoyl-ACP -> H2O + 4-methyl-trans-hex-2-enoyl-ACP | cytosol | 4.2.1.0 | - | -
rxn05433_c0: 4-methyl-trans-hex-2-enoyl-ACP:NAD+ oxidoreductase (A-specific) | NADH + H+ + 4-methyl-trans-hex-2-enoyl-ACP -> NAD + 4-methyl-hexanoyl-ACP | cytosol | 1.3.1.0 | CYAGR_RS09950 | -
rxn05363_c0: 4-methyl-hexanoyl-ACP:malonyl-[acyl-carrier-protein] C-acyltransferase (decarboxylating) | Malonyl-acyl-carrierprotein- + 4-methyl-hexanoyl-ACP -> CO2 + ACP + 6-methyl-3-oxo-octanoyl-ACP | cytosol | 2.3.1.0 | CYAGR_RS13710 and CYAGR_RS10265 | -
rxn05364_c0: 6-methyl-3-oxo-octanoyl-ACP:NADP+ oxidoreductase | NADPH + H+ + 6-methyl-3-oxo-octanoyl-ACP <-> NADP + 6-methyl-3-hydroxy-octanoyl-ACP | cytosol | 1.1.1.0 | CYAGR_RS12425 and CYAGR_RS13135 and CYAGR_RS15255 | -
rxn05365_c0: 6-methyl-3-hydroxy-octanoyl-ACP hydro-lyase | 6-methyl-3-hydroxy-octanoyl-ACP -> H2O + 6-methyl-trans-oct-2-enoyl-ACP | cytosol | 4.2.1.0 | - | -
rxn05434_c0: 6-methyl-trans-oct-2-enoyl-ACP:NAD+ oxidoreductase (A-specific) | NADH + H+ + 6-methyl-trans-oct-2-enoyl-ACP -> NAD + 6-methyl-octanoyl-ACP | cytosol | 1.3.1.0 | CYAGR_RS09950 | -
rxn05367_c0: 6-methyl-octanoyl-ACP:malonyl-[acyl-carrier-protein] C-acyltransferase (decarboxylating) | Malonyl-acyl-carrierprotein- + 6-methyl-octanoyl-ACP -> CO2 + ACP + 8-methyl-3-oxo-decanoyl-ACP | cytosol | 2.3.1.0 | CYAGR_RS10265 and CYAGR_RS13710 | -
rxn05368_c0: 8-methyl-3-oxo-decanoyl-ACP:NADP+ oxidoreductase | NADPH + H+ + 8-methyl-3-oxo-decanoyl-ACP <-> NADP + 8-methyl-3-hydroxy-decanoyl-ACP | cytosol | 1.1.1.0 | CYAGR_RS12425 and CYAGR_RS13135 and CYAGR_RS15255 | -